One subsystem of KBase model GCF_000018405.1, a genome-scale metabolic model of Desulfosudis oleivorans Hxd3: 52 reactions and 37 genes.
The model file names no subsystems; reactions are grouped by the subsystem or pathway that their identifiers have in BiGG, VMH, KEGG or MetaCyc, so a group may be only a fragment of its pathway.

1. Transport of dicarboxylates, extracellular, EC 2.A.56.-.-
   H+ [extracellular space] + Fumarate [extracellular space] <-> H+ [cytosol] + Fumarate [cytosol]
   Genes: DOLE_RS15845 and DOLE_RS15825 and DOLE_RS16245 and DOLE_RS15970 and DOLE_RS16300

2. Transport of succinate, extracellular, EC 2.A.56.-.-
   Succinate [extracellular space] + H+ [extracellular space] <-> Succinate [cytosol] + H+ [cytosol]
   Genes: DOLE_RS15825 and DOLE_RS15845 and DOLE_RS16245 and DOLE_RS15970 and DOLE_RS16300

3. Lead (Pb+2) ABC transporter
   H2O [cytosol] + ATP [cytosol] + Pb [cytosol] -> ADP [cytosol] + Phosphate [cytosol] + H+ [cytosol] + Pb [extracellular space]
   Genes: DOLE_RS09645 and DOLE_RS02115 and DOLE_RS14405

4. oligopeptide-transporting ATPase, EC 3.6.3.23, 3.A.1.5.-
   H2O [cytosol] + ATP [cytosol] + L-alanylglycine [extracellular space] -> ADP [cytosol] + Phosphate [cytosol] + H+ [cytosol] + L-alanylglycine [cytosol]
   Genes: DOLE_RS04845 or DOLE_RS04850 or DOLE_RS04855

5. Dipeptide transport via ABC system (ala-thr), EC 3.A.1.5.-
   H2O [cytosol] + ATP [cytosol] + ala-L-Thr-L [extracellular space] -> ADP [cytosol] + Phosphate [cytosol] + H+ [cytosol] + ala-L-Thr-L [cytosol]
   Genes: DOLE_RS04845 or DOLE_RS04850 or DOLE_RS04855

6. phosphate ABC transporter permease protein
   PPi [cytosol] + H+ [cytosol] -> PPi [extracellular space] + H+ [extracellular space]
   Genes: DOLE_RS16590

7. Dipeptide transport via ABC system (ala-glu), EC 3.A.1.5.-
   H2O [cytosol] + ATP [cytosol] + ala-L-glu-L [extracellular space] -> ADP [cytosol] + Phosphate [cytosol] + H+ [cytosol] + ala-L-glu-L [cytosol]
   Genes: DOLE_RS04845 or DOLE_RS04850 or DOLE_RS04855

8. salicin transport via PEP:Pyr PTS
   Phosphoenolpyruvate [cytosol] + Salicin [extracellular space] <-> Pyruvate [cytosol] + Salicin-6P [cytosol]
   Genes: DOLE_RS13865

9. oligopeptide-transporting ATPase, EC 3.6.3.23, 3.A.1.5.-
   H2O [cytosol] + ATP [cytosol] + Cys-Gly [extracellular space] -> ADP [cytosol] + Phosphate [cytosol] + H+ [cytosol] + Cys-Gly [cytosol]
   Genes: DOLE_RS04845 or DOLE_RS04850 or DOLE_RS04855

10. Ammonia transport via diffusion
   NH3 [extracellular space] <-> NH3 [cytosol]
   Genes: DOLE_RS02805 and DOLE_RS02880 and DOLE_RS02875

11. oligopeptide-transporting ATPase, EC 3.6.3.23, 3.A.1.5.-
   H2O [cytosol] + ATP [cytosol] + Gly-Met [extracellular space] -> ADP [cytosol] + Phosphate [cytosol] + H+ [cytosol] + Gly-Met [cytosol]
   Genes: DOLE_RS04845 or DOLE_RS04850 or DOLE_RS04855

12. cytochrome oxidase bo3 (ubiquinol-8: 2.5 protons)
   0.5 O2 [cytosol] + 2.5 H+ [cytosol] + Ubiquinol-8 [cytosol] -> H2O [cytosol] + 2.5 H+ [extracellular space] + Ubiquinone-8 [cytosol]
   Genes: (DOLE_RS13600 and DOLE_RS13605) or DOLE_RS07995

13. Hexadecanoate transport via proton symport
   H+ [extracellular space] + Palmitate [extracellular space] <-> H+ [cytosol] + Palmitate [cytosol]
   Genes: DOLE_RS12430

14. oligopeptide-transporting ATPase, EC 3.6.3.23, 3.A.1.5.-
   H2O [cytosol] + ATP [cytosol] + ala-L-asp-L [extracellular space] -> ADP [cytosol] + Phosphate [cytosol] + H+ [cytosol] + ala-L-asp-L [cytosol]
   Genes: DOLE_RS04845 or DOLE_RS04850 or DOLE_RS04855

15. Gly-Phe ABC transporters, EC 3.A.1.5.-
   H2O [cytosol] + ATP [cytosol] + Gly-Phe [extracellular space] -> ADP [cytosol] + Phosphate [cytosol] + H+ [cytosol] + Gly-Phe [cytosol]
   Genes: DOLE_RS04845 or DOLE_RS04850 or DOLE_RS04855

16. Butyro-betaine ABC transport
   H2O [cytosol] + ATP [cytosol] + Butyro-betaine [extracellular space] -> ADP [cytosol] + Phosphate [cytosol] + H+ [cytosol] + Butyro-betaine [cytosol]
   Genes: DOLE_RS14205 and DOLE_RS14215 and DOLE_RS14210

17. Gly-Cys ABC transporters, EC 3.A.1.5.-
   H2O [cytosol] + ATP [cytosol] + Gly-Cys [extracellular space] -> ADP [cytosol] + Phosphate [cytosol] + H+ [cytosol] + Gly-Cys [cytosol]
   Genes: DOLE_RS04845 or DOLE_RS04850 or DOLE_RS04855

18. oligopeptide-transporting ATPase, EC 3.6.3.23, 3.A.1.5.-
   H2O [cytosol] + ATP [cytosol] + Gly-Gln [extracellular space] -> ADP [cytosol] + Phosphate [cytosol] + H+ [cytosol] + Gly-Gln [cytosol]
   Genes: DOLE_RS04845 or DOLE_RS04850 or DOLE_RS04855

19. ATP phosphohydrolase (vitamin B12-importing), EC 3.6.3.33
   H2O [cytosol] + ATP [cytosol] + Vitamin B12r [extracellular space] -> ADP [cytosol] + Phosphate [cytosol] + H+ [cytosol] + Vitamin B12r [cytosol]
   Genes: DOLE_RS10595 and DOLE_RS10590 and DOLE_RS10600

20. Arsenate transporter
   Arsenate [cytosol] -> Arsenate [extracellular space]
   Genes: DOLE_RS06865

21. Inorganic phosphate transporter, EC 2.A.20.-.-
   Phosphate [cytosol] + H+ [cytosol] -> Phosphate [extracellular space] + H+ [extracellular space]
   Genes: DOLE_RS16590

22. ZN2t4
   Zn2+ [cytosol] + H+ [extracellular space] + K+ [extracellular space] <-> Zn2+ [extracellular space] + H+ [cytosol] + K+ [cytosol]
   Genes: DOLE_RS11000 and DOLE_RS14850

23. Gly-Try ABC transporters, EC 3.A.1.5.-
   H2O [cytosol] + ATP [cytosol] + Gly-Tyr [extracellular space] -> ADP [cytosol] + Phosphate [cytosol] + H+ [cytosol] + Gly-Tyr [cytosol]
   Genes: DOLE_RS04845 or DOLE_RS04850 or DOLE_RS04855

24. Proton sodium antiport
   H+ [cytosol] + Na+ [extracellular space] <-> H+ [extracellular space] + Na+ [cytosol]
   Genes: DOLE_RS11780 or DOLE_RS11780

25. Tetradecanoate transport via proton symport
   H+ [extracellular space] + Myristic acid [extracellular space] <-> H+ [cytosol] + Myristic acid [cytosol]
   Genes: DOLE_RS12430

26. cobalt transport in/out via permease (no H+)
   Co2+ [cytosol] <-> Co2+ [extracellular space]
   Genes: DOLE_RS15500

27. arsenobetaine transport in via ABC system
   H2O [cytosol] + ATP [cytosol] + ARSENOBETAINE [extracellular space] -> ADP [cytosol] + Phosphate [cytosol] + H+ [cytosol] + ARSENOBETAINE [cytosol]
   Genes: DOLE_RS14205 and DOLE_RS14215 and DOLE_RS14210

28. chlorideion transport out via diffusion
   Cl- [cytosol] <-> Cl- [extracellular space]
   Genes: DOLE_RS16365 and DOLE_RS12545

29. oligopeptide-transporting ATPase, EC 3.6.3.23, 3.A.1.5.-
   H2O [cytosol] + ATP [cytosol] + Ala-Leu [extracellular space] -> ADP [cytosol] + Phosphate [cytosol] + H+ [cytosol] + Ala-Leu [cytosol]
   Genes: DOLE_RS04845 or DOLE_RS04850 or DOLE_RS04855

30. nitrate-transporting ATPase, EC 3.6.3.26, 7.3.2.e
   H2O [cytosol] + ATP [cytosol] + Nitrate [extracellular space] -> ADP [cytosol] + Phosphate [cytosol] + H+ [cytosol] + Nitrate [cytosol]
   Genes: DOLE_RS01060

31. cadminum transport out via antiport
   H+ [extracellular space] + K+ [extracellular space] + Cd2+ [cytosol] <-> H+ [cytosol] + K+ [cytosol] + Cd2+ [extracellular space]
   Genes: DOLE_RS11000 and DOLE_RS14850

32. oligopeptide-transporting ATPase, EC 3.6.3.23
   H2O [cytosol] + ATP [cytosol] + gly-asp-L [extracellular space] -> ADP [cytosol] + Phosphate [cytosol] + H+ [cytosol] + gly-asp-L [cytosol]
   Genes: DOLE_RS04845 or DOLE_RS04850 or DOLE_RS04855

33. Hypoxanthine ion-coupled transport
   H+ [extracellular space] + HYXN [extracellular space] <-> H+ [cytosol] + HYXN [cytosol]
   Genes: DOLE_RS16305

34. Dipeptide transport via ABC system (gly-pro-L), EC 3.A.1.5.-
   H2O [cytosol] + ATP [cytosol] + gly-pro-L [extracellular space] -> ADP [cytosol] + Phosphate [cytosol] + H+ [cytosol] + gly-pro-L [cytosol]
   Genes: DOLE_RS04845 or DOLE_RS04850 or DOLE_RS04855

35. Gly-Leu ABC transporters, EC 3.A.1.5.-
   H2O [cytosol] + ATP [cytosol] + Gly-Leu [extracellular space] -> ADP [cytosol] + Phosphate [cytosol] + H+ [cytosol] + Gly-Leu [cytosol]
   Genes: DOLE_RS04845 or DOLE_RS04850 or DOLE_RS04855

36. O2 transport via diffusion
   O2 [extracellular space] <-> O2 [cytosol]

37. Vitamin ABC transport
   H2O [cytosol] + ATP [cytosol] + Vitamin B12 [extracellular space] -> ADP [cytosol] + Phosphate [cytosol] + H+ [cytosol] + Vitamin B12 [cytosol]
   Genes: DOLE_RS10595 and DOLE_RS10590 and DOLE_RS10600

38. Dipeptide transport via ABC system (gly-glu)
   H2O [cytosol] + ATP [cytosol] + gly-glu-L [extracellular space] -> ADP [cytosol] + Phosphate [cytosol] + H+ [cytosol] + gly-glu-L [cytosol]
   Genes: DOLE_RS04845 or DOLE_RS04850 or DOLE_RS04855

39. oligopeptide-transporting ATPase, EC 3.6.3.23, 3.A.1.5.-
   H2O [cytosol] + ATP [cytosol] + Ala-Gln [extracellular space] -> ADP [cytosol] + Phosphate [cytosol] + H+ [cytosol] + Ala-Gln [cytosol]
   Genes: DOLE_RS04845 or DOLE_RS04850 or DOLE_RS04855

40. Dipeptide transport via ABC system (met-ala), EC 3.A.1.5.-
   H2O [cytosol] + ATP [cytosol] + met-L-ala-L [extracellular space] -> ADP [cytosol] + Phosphate [cytosol] + H+ [cytosol] + met-L-ala-L [cytosol]
   Genes: DOLE_RS04845 or DOLE_RS04850 or DOLE_RS04855

41. Dipeptide transport via ABC system (gly-asn), EC 3.A.1.5.-
   H2O [cytosol] + ATP [cytosol] + gly-asn-L [extracellular space] -> ADP [cytosol] + Phosphate [cytosol] + H+ [cytosol] + gly-asn-L [cytosol]
   Genes: DOLE_RS04845 or DOLE_RS04850 or DOLE_RS04855

42. cytochrome-c reductase (menaquinol 7: 3 protons), EC 1.10.2.2
   H+ [cytosol] + 2 Cytochrome c3+ [cytosol] + mql7 [cytosol] <-> 3 H+ [extracellular space] + 2 Cytochrome c2+ [cytosol] + Menaquinone 7 [cytosol]
   Genes: DOLE_RS00995

43. Octadecanoate transport via proton symport
   H+ [extracellular space] + ocdca [extracellular space] <-> H+ [cytosol] + ocdca [cytosol]
   Genes: DOLE_RS12430

44. oligopeptide-transporting ATPase, EC 3.6.3.23, 3.A.1.5.-
   H2O [cytosol] + ATP [cytosol] + Ala-His [extracellular space] -> ADP [cytosol] + Phosphate [cytosol] + H+ [cytosol] + Ala-His [cytosol]
   Genes: DOLE_RS04845 or DOLE_RS04850 or DOLE_RS04855

45. CO2 transporter via diffusion
   CO2 [extracellular space] <-> CO2 [cytosol]

46. sulfate transport in via proton symport, EC 2.A.53.-.-
   Sulfate [extracellular space] + H+ [extracellular space] -> Sulfate [cytosol] + H+ [cytosol]

47. Copper transport via ABC system
   H2O [cytosol] + ATP [cytosol] + Cu2+ [extracellular space] -> ADP [cytosol] + Phosphate [cytosol] + Cu2+ [cytosol] + H+ [cytosol]
   Genes: DOLE_RS09645 and DOLE_RS02115 and DOLE_RS14405

48. Copper-transporting ATPase, EC 3.6.3.-, 3.6.3.4, 3.A.3.-.-
   H2O [cytosol] + ATP [cytosol] + Cu2+ [cytosol] -> ADP [cytosol] + Phosphate [cytosol] + Cu2+ [extracellular space] + H+ [cytosol]
   Genes: DOLE_RS09645 and DOLE_RS02115 and DOLE_RS14405

49. Mg2+-importing ATPase, EC 3.6.3.2, 7.2.2.m
   H2O [cytosol] + ATP [cytosol] + Mg [extracellular space] -> ADP [cytosol] + Phosphate [cytosol] + H+ [cytosol] + Mg [cytosol]

50. magnesium transport in/out via permease (no H+), EC 1.A.35.-.-
   Mg [cytosol] <-> Mg [extracellular space]
   Genes: DOLE_RS15500

51. EX_pro_L_e
   L-Proline [cytosol] <-> L-Proline [extracellular space]
   Genes: DOLE_RS03930

52. L-proline transport in via proton symport
   H+ [extracellular space] + L-Proline [extracellular space] <-> H+ [cytosol] + L-Proline [cytosol]
   Genes: DOLE_RS03930

Subsystem: Transport